638 (emmaatlls/git_repository_emma): Glycerophospholipid metabolism
Organism: an organism or community that the file does not name
122 reactions and 21 genes.
The model file names no subsystems; reactions are grouped by the subsystem or pathway that their identifiers have in BiGG, VMH, KEGG or MetaCyc, so a group may be only a fragment of its pathway.

1. Acyl-(acyl carrier protein):phosphate acyltransferase (C12:0)
   Dodecanoyl-ACP (n-C12:0ACP) + H+ + Phosphate -> Acyl carrier protein + Dodecanoly-phosphate (n-C12:0)  (cytosol)
   Genes: PIEJJB_00708
   MetaNetX MNXR95395

2. Acylphosphatase (C12:0)
   Dodecanoly-phosphate (n-C12:0) + H2O -> Dodecanoate (n-C12:0) + 2 H+ + Phosphate  (cytosol)
   Genes: PIEJJB_03588
   MetaNetX MNXR95876

3. 2-acyl-glycerophospho-ethanolamine acyltransferase (n-C12:0)
   2-Acyl-sn-glycero-3-phosphoethanolamine (n-C12:0) + ATP + Dodecanoate (n-C12:0) -> AMP + Phosphatidylethanolamine (didodecanoyl, n-C12:0) + Diphosphate  (cytosol)
   Genes: PIEJJB_02308
   MetaNetX MNXR94757

4. 2-acyl-glycerophospho-glycerol acyltransferase (n-C12:0)
   2-Acyl-sn-glycero-3-phosphoglycerol (n-C12:0) + ATP + Dodecanoate (n-C12:0) -> AMP + Phosphatidylglycerol (didodecanoyl, n-C12:0) + Diphosphate  (cytosol)
   Genes: PIEJJB_02308
   MetaNetX MNXR94771

5. Acyl-(acyl carrier protein):phosphate acyltransferase (C14:0)
   H+ + Myristoyl-ACP (n-C14:0ACP) + Phosphate -> Acyl carrier protein + Tetradecanoyl-phosphate (n-C14:0)  (cytosol)
   Genes: PIEJJB_00708
   MetaNetX MNXR95396

6. Acylphosphatase (C14:0)
   H2O + Tetradecanoyl-phosphate (n-C14:0) -> 2 H+ + Phosphate + Tetradecanoate (n-C14:0)  (cytosol)
   Genes: PIEJJB_03588
   MetaNetX MNXR95877

7. 2-acyl-glycerophospho-glycerol acyltransferase (n-C14:0)
   2-Acyl-sn-glycero-3-phosphoglycerol (n-C14:0) + ATP + Tetradecanoate (n-C14:0) -> AMP + Phosphatidylglycerol (ditetradecanoyl, n-C14:0) + Diphosphate  (cytosol)
   Genes: PIEJJB_02308
   MetaNetX MNXR94772

8. Acyl-(acyl carrier protein):phosphate acyltransferase (C14:1)
   H+ + Phosphate + Cis-tetradec-7-enoyl-[acyl-carrier protein] (n-C14:1) -> Acyl carrier protein + Tetradecanoyl-phosphate (n-C14:1)  (cytosol)
   Genes: PIEJJB_00708
   MetaNetX MNXR95397

9. Acyl-phosphate:glycerol-3-phosphate acyltransferase (C14:1)
   Glycerol 3-phosphate + Tetradecanoyl-phosphate (n-C14:1) -> 1-tetradec-7-enoyl-sn-glycerol 3-phosphate + H+ + Phosphate  (cytosol)
   MetaNetX MNXR95871

10. 1-tetradec-7-enoyl-sn-glycerol 3-phosphate O-acyltransferase (n-C14:1), EC 2.3.1.51
   1-tetradec-7-enoyl-sn-glycerol 3-phosphate + Cis-tetradec-7-enoyl-[acyl-carrier protein] (n-C14:1) -> Acyl carrier protein + 1,2-ditetradec-7-enoyl-sn-glycerol 3-phosphate  (cytosol)
   MetaNetX MNXR95560

11. CDP-diacylglycerol synthetase (n-C14:1), EC 2.7.7.41
   CTP + H+ + 1,2-ditetradec-7-enoyl-sn-glycerol 3-phosphate -> CDP-1,2-ditetradec-7-enoylglycerol + Diphosphate  (cytosol)
   MetaNetX MNXR97156

12. Phosphatidylglycerol synthase (n-C14:1)
   CDP-1,2-ditetradec-7-enoylglycerol + Glycerol 3-phosphate -> CMP + H+ + Phosphatidylglycerophosphate (ditetradec-7-enoyl, n-C14:1)  (cytosol)
   MetaNetX MNXR102591

13. Phosphatidylserine syntase (n-C14:1)
   CDP-1,2-ditetradec-7-enoylglycerol + L-Serine -> CMP + H+ + Phosphatidylserine (ditetradec-7-enoyl, n-C14:1)  (cytosol)
   MetaNetX MNXR103268

14. Phosphatidylserine decarboxylase (n-C14:1)
   H+ + Phosphatidylserine (ditetradec-7-enoyl, n-C14:1) -> CO2 + Phosphatidylethanolamine (ditetradec-7-enoyl, n-C14:1)  (cytosol)
   MetaNetX MNXR103231

15. Acylphosphatase (C14:1)
   H2O + Tetradecanoyl-phosphate (n-C14:1) -> 2 H+ + Phosphate + Tetradecenoate (n-C14:1)  (cytosol)
   Genes: PIEJJB_03588
   MetaNetX MNXR95878

16. 2-acyl-glycerophospho-ethanolamine acyltransferase (n-C14:1)
   2-Acyl-sn-glycero-3-phosphoethanolamine (n-C14:1) + ATP + Tetradecenoate (n-C14:1) -> AMP + Phosphatidylethanolamine (ditetradec-7-enoyl, n-C14:1) + Diphosphate  (cytosol)
   Genes: PIEJJB_02308
   MetaNetX MNXR94759

17. 2-acyl-glycerophospho-glycerol acyltransferase (n-C14:1)
   2-Acyl-sn-glycero-3-phosphoglycerol (n-C14:1) + ATP + Tetradecenoate (n-C14:1) -> AMP + Phosphatidylglycerol (ditetradec-7-enoyl, n-C14:1) + Diphosphate  (cytosol)
   Genes: PIEJJB_02308
   MetaNetX MNXR94773

18. Acyl-(acyl carrier protein):phosphate acyltransferase (C16:0)
   H+ + Palmitoyl-ACP (n-C16:0ACP) + Phosphate -> Acyl carrier protein + Hexadecanoyl-phosphate (n-C16:0)  (cytosol)
   Genes: PIEJJB_00708
   MetaNetX MNXR95398

19. Acylphosphatase (C16:0)
   H2O + Hexadecanoyl-phosphate (n-C16:0) -> 2 H+ + Hexadecanoate (n-C16:0) + Phosphate  (cytosol)
   Genes: PIEJJB_03588
   MetaNetX MNXR95879

20. 2-acyl-glycerophospho-ethanolamine acyltransferase (n-C16:0), EC 2.3.1.40
   2-Acyl-sn-glycero-3-phosphoethanolamine (n-C16:0) + ATP + Hexadecanoate (n-C16:0) -> AMP + Phosphatidylethanolamine (dihexadecanoyl, n-C16:0) + Diphosphate  (cytosol)
   Genes: PIEJJB_02308
   MetaNetX MNXR94760

21. 2-acyl-glycerophospho-glycerol acyltransferase (n-C16:0)
   2-Acyl-sn-glycero-3-phosphoglycerol (n-C16:0) + ATP + Hexadecanoate (n-C16:0) -> AMP + Phosphatidylglycerol (dihexadecanoyl, n-C16:0) + Diphosphate  (cytosol)
   Genes: PIEJJB_02308
   MetaNetX MNXR94774

22. Cardiolipin synthase (n-C16:0)
   2 Phosphatidylglycerol (dihexadecanoyl, n-C16:0) <-> Cardiolipin (tetrahexadecanoyl, n-C16:0) + Glycerol  (cytosol)
   MetaNetX MNXR96784

23. CLS
   CDP-1,2-dihexadecanoylglycerol + Phosphatidylglycerol (dihexadecanoyl, n-C16:0) <-> Cardiolipin (tetrahexadecanoyl, n-C16:0) + CMP + H+  (cytosol)

24. Acyl-(acyl carrier protein):phosphate acyltransferase (C16:1)
   H+ + Cis-hexadec-9-enoyl-[acyl-carrier protein] (n-C16:1) + Phosphate -> Acyl carrier protein + Hexadecanoyl-phosphate (n-C16:1)  (cytosol)
   Genes: PIEJJB_00708
   MetaNetX MNXR95399

25. Acylphosphatase (C16:1)
   H2O + Hexadecanoyl-phosphate (n-C16:1) -> 2 H+ + Hexadecenoate (n-C16:1) + Phosphate  (cytosol)
   Genes: PIEJJB_03588
   MetaNetX MNXR95880

26. 2-acyl-glycerophospho-ethanolamine acyltransferase (n-C16:1)
   2-Acyl-sn-glycero-3-phosphoethanolamine (n-C16:1) + ATP + Hexadecenoate (n-C16:1) -> AMP + Phosphatidylethanolamine (dihexadec-9enoyl, n-C16:1) + Diphosphate  (cytosol)
   Genes: PIEJJB_02308
   MetaNetX MNXR94761

27. 2-acyl-glycerophospho-glycerol acyltransferase (n-C16:1)
   2-Acyl-sn-glycero-3-phosphoglycerol (n-C16:1) + ATP + Hexadecenoate (n-C16:1) -> AMP + Phosphatidylglycerol (dihexadec-9-enoyl, n-C16:1) + Diphosphate  (cytosol)
   Genes: PIEJJB_02308
   MetaNetX MNXR94775

28. Acyl-(acyl carrier protein):phosphate acyltransferase (C18:0)
   H+ + Octadecanoyl-ACP (n-C18:0ACP) + Phosphate -> Acyl carrier protein + Octadecanoyl-phosphate (n-C18:0)  (cytosol)
   Genes: PIEJJB_00708
   MetaNetX MNXR95400

29. Acyl-phosphate:glycerol-3-phosphate acyltransferase (C18:0)
   Glycerol 3-phosphate + Octadecanoyl-phosphate (n-C18:0) -> 1-octadecanoyl-sn-glycerol 3-phosphate + H+ + Phosphate  (cytosol)
   MetaNetX MNXR95874

30. 1-octadecanoyl-sn-glycerol 3-phosphate O-acyltransferase (n-C18:0), EC 2.3.1.51
   1-octadecanoyl-sn-glycerol 3-phosphate + Octadecanoyl-ACP (n-C18:0ACP) -> Acyl carrier protein + 1,2-dioctadecanoyl-sn-glycerol 3-phosphate  (cytosol)
   Genes: PIEJJB_00522
   MetaNetX MNXR95565

31. CDP-diacylglycerol synthetase (n-C18:0), EC 2.7.7.41
   CTP + H+ + 1,2-dioctadecanoyl-sn-glycerol 3-phosphate -> CDP-1,2-dioctadecanoylglycerol + Diphosphate  (cytosol)
   MetaNetX MNXR97160

32. Phosphatidylglycerol synthase (n-C18:0), EC 2.7.8.5
   CDP-1,2-dioctadecanoylglycerol + Glycerol 3-phosphate -> CMP + H+ + Phosphatidylglycerophosphate (dioctadecanoyl, n-C18:0)  (cytosol)
   MetaNetX MNXR102595

33. Phosphatidylserine syntase (n-C18:0), EC 2.7.8.8
   CDP-1,2-dioctadecanoylglycerol + L-Serine -> CMP + H+ + Phosphatidylserine (dioctadecanoyl, n-C18:0)  (cytosol)
   MetaNetX MNXR103271

34. Phosphatidylserine decarboxylase (n-C18:0), EC 4.1.1.65
   H+ + Phosphatidylserine (dioctadecanoyl, n-C18:0) -> CO2 + Phosphatidylethanolamine (dioctadecanoyl, n-C18:0)  (cytosol)
   MetaNetX MNXR103234

35. Acylphosphatase (C18:0)
   H2O + Octadecanoyl-phosphate (n-C18:0) -> 2 H+ + Octadecanoate (n-C18:0) + Phosphate  (cytosol)
   Genes: PIEJJB_03588
   MetaNetX MNXR95881

36. 2-acyl-glycerophospho-ethanolamine acyltransferase (n-C18:0), EC 2.3.1.40
   2-Acyl-sn-glycero-3-phosphoethanolamine (n-C18:0) + ATP + Octadecanoate (n-C18:0) -> AMP + Phosphatidylethanolamine (dioctadecanoyl, n-C18:0) + Diphosphate  (cytosol)
   Genes: PIEJJB_02308
   MetaNetX MNXR94762

37. 2-acyl-glycerophospho-glycerol acyltransferase (n-C18:0)
   2-Acyl-sn-glycero-3-phosphoglycerol (n-C18:0) + ATP + Octadecanoate (n-C18:0) -> AMP + Phosphatidylglycerol (dioctadecanoyl, n-C18:0) + Diphosphate  (cytosol)
   Genes: PIEJJB_02308
   MetaNetX MNXR94776

38. Acyl-(acyl carrier protein):phosphate acyltransferase (C18:1)
   H+ + Cis-octadec-11-enoyl-[acyl-carrier protein] (n-C18:1) + Phosphate -> Acyl carrier protein + Octadecanoyl-phosphate (n-C18:1)  (cytosol)
   Genes: PIEJJB_00708
   MetaNetX MNXR95401

39. Acylphosphatase (C18:1)
   H2O + Octadecanoyl-phosphate (n-C18:1) -> 2 H+ + Octadecenoate (n-C18:1) + Phosphate  (cytosol)
   Genes: PIEJJB_03588
   MetaNetX MNXR95882

40. 2-acyl-glycerophospho-ethanolamine acyltransferase (n-C18:1)
   2-Acyl-sn-glycero-3-phosphoethanolamine (n-C18:1) + ATP + Octadecenoate (n-C18:1) -> AMP + Phosphatidylethanolamine (dioctadec-11-enoyl, n-C18:1) + Diphosphate  (cytosol)
   Genes: PIEJJB_02308
   MetaNetX MNXR94763

41. 2-acyl-glycerophospho-glycerol acyltransferase (n-C18:1)
   2-Acyl-sn-glycero-3-phosphoglycerol (n-C18:1) + ATP + Octadecenoate (n-C18:1) -> AMP + Phosphatidylglycerol (dioctadec-11-enoyl, n-C18:1) + Diphosphate  (cytosol)
   Genes: PIEJJB_02308
   MetaNetX MNXR94777

42. 1-hexadecanoyl-sn-glycerol 3-phosphate O-acyltransferase (n-C16:0), EC 2.3.1.51
   1-hexadecanoyl-sn-glycerol 3-phosphate + Palmitoyl-ACP (n-C16:0ACP) -> Acyl carrier protein + 1,2-dihexadecanoyl-sn-glycerol 3-phosphate  (cytosol)
   Genes: PIEJJB_00522 or PIEJJB_00630
   MetaNetX MNXR95561

43. CDP-diacylglycerol synthetase (n-C16:0), EC 2.7.7.41
   CTP + H+ + 1,2-dihexadecanoyl-sn-glycerol 3-phosphate -> CDP-1,2-dihexadecanoylglycerol + Diphosphate  (cytosol)
   Genes: PIEJJB_03725
   MetaNetX MNXR97157

44. Phosphatidylglycerol synthase (n-C16:0), EC 2.7.8.5
   CDP-1,2-dihexadecanoylglycerol + Glycerol 3-phosphate -> CMP + H+ + Phosphatidylglycerophosphate (dihexadecanoyl, n-C16:0)  (cytosol)
   Genes: PIEJJB_00328 or PIEJJB_03777
   MetaNetX MNXR102592

45. Phosphatidylglycerol phosphate phosphatase (n-C16:0), EC 3.1.3.27
   H2O + Phosphatidylglycerophosphate (dihexadecanoyl, n-C16:0) -> Phosphatidylglycerol (dihexadecanoyl, n-C16:0) + Phosphate  (cytosol)
   Genes: PIEJJB_01584 or PIEJJB_03610
   MetaNetX MNXR102563

46. Phosphatidylserine syntase (n-C16:0), EC 2.7.8.8
   CDP-1,2-dihexadecanoylglycerol + L-Serine -> CMP + H+ + Phosphatidylserine (dihexadecanoyl, n-C16:0)  (cytosol)
   MetaNetX MNXR103269

47. Phosphatidylserine decarboxylase (n-C16:0), EC 4.1.1.65
   H+ + Phosphatidylserine (dihexadecanoyl, n-C16:0) -> CO2 + Phosphatidylethanolamine (dihexadecanoyl, n-C16:0)  (cytosol)
   MetaNetX MNXR103232

48. Diacylglycerol kinase (n-C12:0)
   1,2-Diacyl-sn-glycerol (didodecanoyl, n-C12:0) + ATP -> ADP + H+ + 1,2-didodecanoyl-sn-glycerol 3-phosphate  (cytosol)
   MetaNetX MNXR97091

49. CDP-diacylglycerol synthetase (n-C12:0), EC 2.7.7.41
   CTP + H+ + 1,2-didodecanoyl-sn-glycerol 3-phosphate -> CDP-1,2-didodecanoylglycerol + Diphosphate  (cytosol)
   MetaNetX MNXR97154

50. Phosphatidylglycerol synthase (n-C12:0), EC 2.7.8.5
   CDP-1,2-didodecanoylglycerol + Glycerol 3-phosphate -> CMP + H+ + Phosphatidylglycerophosphate (didodecanoyl, n-C12:0)  (cytosol)
   MetaNetX MNXR102589

51. Phosphatidylserine syntase (n-C12:0), EC 2.7.8.8
   CDP-1,2-didodecanoylglycerol + L-Serine -> CMP + H+ + Phosphatidylserine (didodecanoyl, n-C12:0)  (cytosol)
   MetaNetX MNXR103266

52. Phosphatidylserine decarboxylase (n-C12:0), EC 4.1.1.65
   H+ + Phosphatidylserine (didodecanoyl, n-C12:0) -> CO2 + Phosphatidylethanolamine (didodecanoyl, n-C12:0)  (cytosol)
   MetaNetX MNXR103229

53. Diacylglycerol kinase (n-C14:0)
   1,2-Diacyl-sn-glycerol (ditetradecanoyl, n-C14:0) + ATP -> ADP + H+ + 1,2-ditetradecanoyl-sn-glycerol 3-phosphate  (cytosol)
   MetaNetX MNXR97092

54. CDP-diacylglycerol synthetase (n-C14:0), EC 2.7.7.41
   CTP + H+ + 1,2-ditetradecanoyl-sn-glycerol 3-phosphate -> CDP-1,2-ditetradecanoylglycerol + Diphosphate  (cytosol)
   MetaNetX MNXR97155

55. Phosphatidylglycerol synthase (n-C14:0)
   CDP-1,2-ditetradecanoylglycerol + Glycerol 3-phosphate -> CMP + H+ + Phosphatidylglycerophosphate (ditetradecanoyl, n-C14:0)  (cytosol)
   MetaNetX MNXR102590

56. Diacylglycerol kinase (n-C14:1)
   1,2-Diacyl-sn-glycerol (ditetradec-7-enoyl, n-C14:1) + ATP -> ADP + H+ + 1,2-ditetradec-7-enoyl-sn-glycerol 3-phosphate  (cytosol)
   MetaNetX MNXR97093

57. Diacylglycerol kinase (n-C16:0), EC 2.7.1.107
   1,2-Diacyl-sn-glycerol (dihexadecanoyl, n-C16:0) + ATP -> ADP + H+ + 1,2-dihexadecanoyl-sn-glycerol 3-phosphate  (cytosol)
   Genes: PIEJJB_00301 or PIEJJB_02529
   MetaNetX MNXR97094

58. Glycerol 3 phosphate dehydrogenase  NAD, EC 1.1.1.8, 1.1.1.94
   Dihydroxyacetone phosphate + H+ + NADH <-> Glycerol 3-phosphate + NAD+  (cytosol)
   Genes: PIEJJB_00857
   Rhea 11092, 11093; KEGG R00842; MetaNetX MNXR99876

59. Glycerol-3-phosphate acyltransferase (C12:0), EC 2.3.1.15
   Dodecanoyl-ACP (n-C12:0ACP) + Glycerol 3-phosphate -> 1-dodecanoyl-sn-glycerol 3-phosphate + Acyl carrier protein  (cytosol)
   MetaNetX MNXR99854

60. 1-tetradecanoyl-sn-glycerol 3-phosphate O-acyltransferase (n-C12:0), EC 2.3.1.51
   1-dodecanoyl-sn-glycerol 3-phosphate + Dodecanoyl-ACP (n-C12:0ACP) -> Acyl carrier protein + 1,2-didodecanoyl-sn-glycerol 3-phosphate  (cytosol)
   MetaNetX MNXR95558

61. Glycerol-3-phosphate acyltransferase (C16:1), EC 2.3.1.15
   Glycerol 3-phosphate + Cis-hexadec-9-enoyl-[acyl-carrier protein] (n-C16:1) -> 1-hexadec-9-enoyl-sn-glycerol 3-phosphate + Acyl carrier protein  (cytosol)
   MetaNetX MNXR99859

62. 1-hexadec-7-enoyl-sn-glycerol 3-phosphate O-acyltransferase (n-C16:1), EC 2.3.1.51
   1-hexadec-9-enoyl-sn-glycerol 3-phosphate + Cis-hexadec-9-enoyl-[acyl-carrier protein] (n-C16:1) -> Acyl carrier protein + 1,2-dihexadec-9-enoyl-sn-glycerol 3-phosphate  (cytosol)
   Genes: PIEJJB_00522
   MetaNetX MNXR95564

63. CDP-diacylglycerol synthetase (n-C16:1), EC 2.7.7.41
   CTP + H+ + 1,2-dihexadec-9-enoyl-sn-glycerol 3-phosphate -> CDP-1,2-dihexadec-9-enoylglycerol + Diphosphate  (cytosol)
   MetaNetX MNXR97159

64. Phosphatidylglycerol synthase (n-C16:1), EC 2.7.8.5
   CDP-1,2-dihexadec-9-enoylglycerol + Glycerol 3-phosphate -> CMP + H+ + Phosphatidylglycerophosphate (dihexadec-9-enoyl, n-C16:1)  (cytosol)
   MetaNetX MNXR102594

65. Phosphatidylserine syntase (n-C16:1), EC 2.7.8.8
   CDP-1,2-dihexadec-9-enoylglycerol + L-Serine -> CMP + H+ + Phosphatidylserine (dihexadec-9-enoyl, n-C16:1)  (cytosol)
   MetaNetX MNXR103270

66. Phosphatidylserine decarboxylase (n-C16:1), EC 4.1.1.65
   H+ + Phosphatidylserine (dihexadec-9-enoyl, n-C16:1) -> CO2 + Phosphatidylethanolamine (dihexadec-9enoyl, n-C16:1)  (cytosol)
   MetaNetX MNXR103233

67. Glycerol-3-phosphate acyltransferase (C18:1), EC 2.3.1.15
   Glycerol 3-phosphate + Cis-octadec-11-enoyl-[acyl-carrier protein] (n-C18:1) -> 1-octadec-11-enoyl-sn-glycerol 3-phosphate + Acyl carrier protein  (cytosol)
   MetaNetX MNXR99862

68. 1-octadec-7-enoyl-sn-glycerol 3-phosphate O-acyltransferase (n-C18:1), EC 2.3.1.51
   1-octadec-11-enoyl-sn-glycerol 3-phosphate + Cis-octadec-11-enoyl-[acyl-carrier protein] (n-C18:1) -> Acyl carrier protein + 1,2-dioctadec-11-enoyl-sn-glycerol 3-phosphate  (cytosol)
   Genes: PIEJJB_00522
   MetaNetX MNXR95567

69. CDP-diacylglycerol synthetase (n-C18:1), EC 2.7.7.41
   CTP + H+ + 1,2-dioctadec-11-enoyl-sn-glycerol 3-phosphate -> CDP-1,2-dioctadec-11-enoylglycerol + Diphosphate  (cytosol)
   MetaNetX MNXR97161

70. Phosphatidylglycerol synthase (n-C18:1), EC 2.7.8.5
   CDP-1,2-dioctadec-11-enoylglycerol + Glycerol 3-phosphate -> CMP + H+ + Phosphatidylglycerophosphate (dioctadec-11-enoyl, n-C18:1)  (cytosol)
   MetaNetX MNXR102596

71. Phosphatidylserine syntase (n-C18:1), EC 2.7.8.8
   CDP-1,2-dioctadec-11-enoylglycerol + L-Serine -> CMP + H+ + Phosphatidylserine (dioctadec-11-enoyl, n-C18:1)  (cytosol)
   MetaNetX MNXR103272

72. Phosphatidylserine decarboxylase (n-C18:1), EC 4.1.1.65
   H+ + Phosphatidylserine (dioctadec-11-enoyl, n-C18:1) -> CO2 + Phosphatidylethanolamine (dioctadec-11-enoyl, n-C18:1)  (cytosol)
   MetaNetX MNXR103235

73. Glycerophosphodiester phosphodiesterase (Glycerophosphocholine), EC 3.1.4.2, 3.1.4.46
   Sn-Glycero-3-phosphocholine + H2O -> Choline + Glycerol 3-phosphate + H+  (cytosol)
   Genes: PIEJJB_00116 or PIEJJB_03769
   Rhea 16061, 16062; KEGG R01030; MetaNetX MNXR100410

74. Choline kinase, EC 2.7.1.32
   ATP + Choline -> ADP + Choline phosphate + H+  (cytosol)
   Genes: PIEJJB_01910
   Rhea 12837, 12838; KEGG R01021; MetaNetX MNXR96702

75. Choline phosphate phosphatase, EC 3.1.3.75
   Choline phosphate + H2O -> Choline + Phosphate  (cytosol)
   Rhea 10492, 10493; KEGG R06871; MetaNetX MNXR96685

76. Lysophospholipase L2 (2-acylglycerophosphotidate, n-C16:1)
   2-hexadec-9-enoyl-sn-glycerol 3-phosphate + H2O -> Glycerol 3-phosphate + 2 H+ + Hexadecenoate (n-C16:1)  (cytosol)
   Genes: PIEJJB_01395
   MetaNetX MNXR101166

77. Lysophospholipase L2 (2-acylglycerophosphotidate, n-C18:1)
   2-octadec-11-enoyl-sn-glycerol 3-phosphate + H2O -> Glycerol 3-phosphate + 2 H+ + Octadecenoate (n-C18:1)  (cytosol)
   Genes: PIEJJB_01395
   MetaNetX MNXR101168

78. Lysophospholipase L2 (2-acylglycerophosphoethanolamine, n-C12:0)
   2-Acyl-sn-glycero-3-phosphoethanolamine (n-C12:0) + H2O -> Dodecanoate (n-C12:0) + Sn-Glycero-3-phosphoethanolamine + H+  (cytosol)
   Genes: PIEJJB_01395
   MetaNetX MNXR101183

79. Glycerophosphodiester phosphodiesterase (Glycerophosphoethanolamine), EC 3.1.4.2, 3.1.4.46
   Sn-Glycero-3-phosphoethanolamine + H2O -> Ethanolamine + Glycerol 3-phosphate + H+  (cytosol)
   Genes: PIEJJB_00116 or PIEJJB_02311 or PIEJJB_03769
   Rhea 29319, 29320; KEGG R01470; MetaNetX MNXR100411

80. Lysophospholipase L2 (2-acylglycerophosphoethanolamine, n-C14:1)
   2-Acyl-sn-glycero-3-phosphoethanolamine (n-C14:1) + H2O -> Sn-Glycero-3-phosphoethanolamine + H+ + Tetradecenoate (n-C14:1)  (cytosol)
   Genes: PIEJJB_01395
   MetaNetX MNXR101185

81. Lysophospholipase L2 (2-acylglycerophosphoethanolamine, n-C16:0), EC 3.1.1.5
   2-Acyl-sn-glycero-3-phosphoethanolamine (n-C16:0) + H2O -> Sn-Glycero-3-phosphoethanolamine + H+ + Hexadecanoate (n-C16:0)  (cytosol)
   Genes: PIEJJB_01395 or PIEJJB_02037
   MetaNetX MNXR101186

82. Lysophospholipase L2 (2-acylglycerophosphoethanolamine, n-C16:1)
   2-Acyl-sn-glycero-3-phosphoethanolamine (n-C16:1) + H2O -> Sn-Glycero-3-phosphoethanolamine + H+ + Hexadecenoate (n-C16:1)  (cytosol)
   Genes: PIEJJB_01395
   MetaNetX MNXR101187

83. Lysophospholipase L2 (2-acylglycerophosphoethanolamine, n-C18:0), EC 3.1.1.5
   2-Acyl-sn-glycero-3-phosphoethanolamine (n-C18:0) + H2O -> Sn-Glycero-3-phosphoethanolamine + H+ + Octadecanoate (n-C18:0)  (cytosol)
   Genes: PIEJJB_00077 or PIEJJB_01395 or PIEJJB_02037
   MetaNetX MNXR101188

84. Lysophospholipase L2 (2-acylglycerophosphoethanolamine, n-C18:1)
   2-Acyl-sn-glycero-3-phosphoethanolamine (n-C18:1) + H2O -> Sn-Glycero-3-phosphoethanolamine + H+ + Octadecenoate (n-C18:1)  (cytosol)
   Genes: PIEJJB_01395
   MetaNetX MNXR101189

85. Lysophospholipase L2 (2-acylglycerophosphoglycerol, n-C12:0)
   2-Acyl-sn-glycero-3-phosphoglycerol (n-C12:0) + H2O -> Dodecanoate (n-C12:0) + Glycerophosphoglycerol + H+  (cytosol)
   Genes: PIEJJB_01395
   MetaNetX MNXR101190

86. Glycerophosphodiester phosphodiesterase (Glycerophosphoglycerol), EC 3.1.4.46
   Glycerophosphoglycerol + H2O -> Glycerol 3-phosphate + Glycerol + H+  (cytosol)
   Genes: PIEJJB_03769
   MetaNetX MNXR100413

87. Lysophospholipase L2 (2-acylglycerophosphoglycerol, n-C14:1)
   2-Acyl-sn-glycero-3-phosphoglycerol (n-C14:1) + H2O -> Glycerophosphoglycerol + H+ + Tetradecenoate (n-C14:1)  (cytosol)
   Genes: PIEJJB_01395
   MetaNetX MNXR101192

88. Lysophospholipase L2 (2-acylglycerophosphoglycerol, n-C16:0)
   2-Acyl-sn-glycero-3-phosphoglycerol (n-C16:0) + H2O -> Glycerophosphoglycerol + H+ + Hexadecanoate (n-C16:0)  (cytosol)
   Genes: PIEJJB_01395
   MetaNetX MNXR101193

89. Lysophospholipase L2 (2-acylglycerophosphoglycerol, n-C16:1)
   2-Acyl-sn-glycero-3-phosphoglycerol (n-C16:1) + H2O -> Glycerophosphoglycerol + H+ + Hexadecenoate (n-C16:1)  (cytosol)
   Genes: PIEJJB_01395
   MetaNetX MNXR101194

90. Lysophospholipase L2 (2-acylglycerophosphoglycerol, n-C18:0)
   2-Acyl-sn-glycero-3-phosphoglycerol (n-C18:0) + H2O -> Glycerophosphoglycerol + H+ + Octadecanoate (n-C18:0)  (cytosol)
   Genes: PIEJJB_01395
   MetaNetX MNXR101195

91. Lysophospholipase L2 (2-acylglycerophosphoglycerol, n-C18:1)
   2-Acyl-sn-glycero-3-phosphoglycerol (n-C18:1) + H2O -> Glycerophosphoglycerol + H+ + Octadecenoate (n-C18:1)  (cytosol)
   Genes: PIEJJB_01395
   MetaNetX MNXR101196

92. Phosphatidate phosphatase (periplasmic, n-C12:0)
   H2O + 1,2-didodecanoyl-sn-glycerol 3-phosphate -> 1,2-Diacyl-sn-glycerol (didodecanoyl, n-C12:0) + Phosphate  (periplasm)
   MetaNetX MNXR102347

93. Phosphatidate phosphatase (periplasmic, n-C14:1)
   H2O + 1,2-ditetradec-7-enoyl-sn-glycerol 3-phosphate -> 1,2-Diacyl-sn-glycerol (ditetradec-7-enoyl, n-C14:1) + Phosphate  (periplasm)
   MetaNetX MNXR102349

94. Phosphatidate phosphatase (periplasmic, n-C16:0), EC 3.1.3.4
   H2O + 1,2-dihexadecanoyl-sn-glycerol 3-phosphate -> 1,2-Diacyl-sn-glycerol (dihexadecanoyl, n-C16:0) + Phosphate  (periplasm)
   MetaNetX MNXR102350

95. Phosphatidylglycerol phosphate phosphatase (periplasm, n-C14:0), EC 3.1.3.27
   H2O + Phosphatidylglycerophosphate (didodecanoyl, n-C12:0) -> Phosphatidylglycerol (didodecanoyl, n-C12:0) + Phosphate  (periplasm)
   MetaNetX MNXR102560

96. Phospholipase A1 (phosphatidylglycerol, n-C12:0) (periplasm)
   H2O + Phosphatidylglycerol (didodecanoyl, n-C12:0) -> 2-Acyl-sn-glycero-3-phosphoglycerol (n-C12:0) + Dodecanoate (n-C12:0) + H+  (periplasm)
   MetaNetX MNXR102981

97. Phosphatidylglycerol phosphate phosphatase (periplasm, n-C14:0)
   H2O + Phosphatidylglycerophosphate (ditetradecanoyl, n-C14:0) -> Phosphatidylglycerol (ditetradecanoyl, n-C14:0) + Phosphate  (periplasm)
   MetaNetX MNXR102561

98. Cardiolipin synthase (periplasmic, n-C14:0)
   2 Phosphatidylglycerol (ditetradecanoyl, n-C14:0) <-> Cardiolipin (tetratetradecanoyl, n-C14:0) + Glycerol  (periplasm)
   MetaNetX MNXR96782

99. Cardiolipin hydrolase (periplasm, n-C14:0)
   Cardiolipin (tetratetradecanoyl, n-C14:0) + H2O -> H+ + 1,2-ditetradecanoyl-sn-glycerol 3-phosphate + Phosphatidylglycerol (ditetradecanoyl, n-C14:0)  (periplasm)
   MetaNetX MNXR96775

100. Phosphatidate phosphatase (periplasmic, n-C14:0)
   H2O + 1,2-ditetradecanoyl-sn-glycerol 3-phosphate -> 1,2-Diacyl-sn-glycerol (ditetradecanoyl, n-C14:0) + Phosphate  (periplasm)
   MetaNetX MNXR102348

101. Phospholipase A1 (phosphatidylglycerol, n-C14:0) (periplasm)
   H2O + Phosphatidylglycerol (ditetradecanoyl, n-C14:0) -> 2-Acyl-sn-glycero-3-phosphoglycerol (n-C14:0) + H+ + Tetradecanoate (n-C14:0)  (periplasm)
   MetaNetX MNXR102982

102. Phosphatidylglycerol phosphate phosphatase (periplasm, n-C14:1)
   H2O + Phosphatidylglycerophosphate (ditetradec-7-enoyl, n-C14:1) -> Phosphatidylglycerol (ditetradec-7-enoyl, n-C14:1) + Phosphate  (periplasm)
   MetaNetX MNXR102562

103. Phospholipase A1 (phosphatidylglycerol, n-C14:1) (periplasm)
   H2O + Phosphatidylglycerol (ditetradec-7-enoyl, n-C14:1) -> 2-Acyl-sn-glycero-3-phosphoglycerol (n-C14:1) + H+ + Tetradecenoate (n-C14:1)  (periplasm)
   MetaNetX MNXR102983

104. Phosphatidylglycerol phosphate phosphatase (periplasm, n-C16:0), EC 3.1.3.27
   H2O + Phosphatidylglycerophosphate (dihexadecanoyl, n-C16:0) -> Phosphatidylglycerol (dihexadecanoyl, n-C16:0) + Phosphate  (periplasm)
   MetaNetX MNXR102563

105. Phospholipase A1 (phosphatidylglycerol, n-C16:0) (periplasm)
   H2O + Phosphatidylglycerol (dihexadecanoyl, n-C16:0) -> 2-Acyl-sn-glycero-3-phosphoglycerol (n-C16:0) + H+ + Hexadecanoate (n-C16:0)  (periplasm)
   MetaNetX MNXR102984

106. Phosphatidylglycerol phosphate phosphatase (periplasm, n-C16:1), EC 3.1.3.27
   H2O + Phosphatidylglycerophosphate (dihexadec-9-enoyl, n-C16:1) -> Phosphatidylglycerol (dihexadec-9-enoyl, n-C16:1) + Phosphate  (periplasm)
   MetaNetX MNXR102565

107. Phospholipase A1 (phosphatidylglycerol, n-C16:1) (periplasm)
   H2O + Phosphatidylglycerol (dihexadec-9-enoyl, n-C16:1) -> 2-Acyl-sn-glycero-3-phosphoglycerol (n-C16:1) + H+ + Hexadecenoate (n-C16:1)  (periplasm)
   MetaNetX MNXR102985

108. Phosphatidylglycerol phosphate phosphatase (periplasm, n-C18:0), EC 3.1.3.27
   H2O + Phosphatidylglycerophosphate (dioctadecanoyl, n-C18:0) -> Phosphatidylglycerol (dioctadecanoyl, n-C18:0) + Phosphate  (periplasm)
   MetaNetX MNXR102566

109. Phospholipase A1 (phosphatidylglycerol, n-C18:0) (periplasm)
   H2O + Phosphatidylglycerol (dioctadecanoyl, n-C18:0) -> 2-Acyl-sn-glycero-3-phosphoglycerol (n-C18:0) + H+ + Octadecanoate (n-C18:0)  (periplasm)
   MetaNetX MNXR102986

110. Phosphatidylglycerol phosphate phosphatase (periplasm, n-C18:1), EC 3.1.3.27
   H2O + Phosphatidylglycerophosphate (dioctadec-11-enoyl, n-C18:1) -> Phosphatidylglycerol (dioctadec-11-enoyl, n-C18:1) + Phosphate  (periplasm)
   MetaNetX MNXR102567

111. Phospholipase A1 (phosphatidylglycerol, n-C18:1) (periplasm)
   H2O + Phosphatidylglycerol (dioctadec-11-enoyl, n-C18:1) -> 2-Acyl-sn-glycero-3-phosphoglycerol (n-C18:1) + H+ + Octadecenoate (n-C18:1)  (periplasm)
   MetaNetX MNXR102987

112. Phospholipase A1 (phosphatidate, n-C16:1) (periplasm)
   H2O + 1,2-dihexadec-9-enoyl-sn-glycerol 3-phosphate -> 2-hexadec-9-enoyl-sn-glycerol 3-phosphate + Hexadecenoate (n-C16:1)  (periplasm)
   MetaNetX MNXR102971

113. Phospholipase A1 (phosphatidate, n-C18:1) (periplasm)
   H2O + 1,2-dioctadec-11-enoyl-sn-glycerol 3-phosphate -> 2-octadec-11-enoyl-sn-glycerol 3-phosphate + Octadecenoate (n-C18:1)  (periplasm)
   MetaNetX MNXR102973

114. Phospholipase A1 (phosphatidylethanolamine, n-C12:0) (periplasm)
   H2O + Phosphatidylethanolamine (didodecanoyl, n-C12:0) -> 2-Acyl-sn-glycero-3-phosphoethanolamine (n-C12:0) + Dodecanoate (n-C12:0) + H+  (periplasm)
   MetaNetX MNXR102974

115. Phospholipase A1 (phosphatidylethanolamine, n-C14:1) (periplasm)
   H2O + Phosphatidylethanolamine (ditetradec-7-enoyl, n-C14:1) -> 2-Acyl-sn-glycero-3-phosphoethanolamine (n-C14:1) + H+ + Tetradecenoate (n-C14:1)  (periplasm)
   MetaNetX MNXR102976

116. Phospholipase A1 (phosphatidylethanolamine, n-C16:0) (periplasm), EC 3.1.1.32
   H2O + Phosphatidylethanolamine (dihexadecanoyl, n-C16:0) -> 2-Acyl-sn-glycero-3-phosphoethanolamine (n-C16:0) + H+ + Hexadecanoate (n-C16:0)  (periplasm)
   MetaNetX MNXR102977

117. Phospholipase A1 (phosphatidylethanolamine, n-C16:1) (periplasm)
   H2O + Phosphatidylethanolamine (dihexadec-9enoyl, n-C16:1) -> 2-Acyl-sn-glycero-3-phosphoethanolamine (n-C16:1) + H+ + Hexadecenoate (n-C16:1)  (periplasm)
   MetaNetX MNXR102978

118. Phospholipase A1 (phosphatidylethanolamine, n-C18:0) (periplasm), EC 3.1.1.32
   H2O + Phosphatidylethanolamine (dioctadecanoyl, n-C18:0) -> 2-Acyl-sn-glycero-3-phosphoethanolamine (n-C18:0) + H+ + Octadecanoate (n-C18:0)  (periplasm)
   MetaNetX MNXR102979

119. Phospholipase A1 (phosphatidylethanolamine, n-C18:1) (periplasm)
   H2O + Phosphatidylethanolamine (dioctadec-11-enoyl, n-C18:1) -> 2-Acyl-sn-glycero-3-phosphoethanolamine (n-C18:1) + H+ + Octadecenoate (n-C18:1)  (periplasm)
   MetaNetX MNXR102980

120. Phospholipase A2 (phosphatidate, n-C18:0) (periplasm), EC 3.1.1.4
   H2O + 1,2-dioctadecanoyl-sn-glycerol 3-phosphate -> 1-octadecanoyl-sn-glycerol 3-phosphate + H+ + Octadecanoate (n-C18:0)  (periplasm)
   MetaNetX MNXR102994

121. Lysophospholipase L1 (2-acylglycerophosphotidate, n-C18:0) (periplasm), EC 3.1.1.5
   1-octadecanoyl-sn-glycerol 3-phosphate + H2O -> Glycerol 3-phosphate + H+ + Octadecanoate (n-C18:0)  (periplasm)
   MetaNetX MNXR101146

122. Sulfite reductase
   5 H+ + 3 NADH + Sulfite -> 3 H2O + Hydrogen sulfide + 3 NAD+  (cytosol)
   Genes: PIEJJB_02750
   KEGG R10146; MetaNetX MNXR104457